Nucleotide salvage pathway in Pseudomonas mendocina DLHK
Subsystem of AGORA2 Pseudomonas mendocina DLHK, a genome-scale metabolic model of Pseudomonas mendocina DLHK, version 2.01. It holds 4 reactions and 4 genes.
Reactions are grouped by the subsystem they have in other AGORA2 strains.

1. Adenine Phosphoribosyltransferase (ADPT), EC 2.4.2.7, 2.4.2.8
   Adenine + 5-Phospho-alpha-D-ribose 1-diphosphate → AMP + Diphosphate  (cytoplasm)
   Genes: A471_RS10865

2. Guanine Phosphoribosyltransferase (GUAPRT), EC 2.4.2.22, 2.4.2.7, 2.4.2.8
   Guanine + 5-Phospho-alpha-D-ribose 1-diphosphate → GMP + Diphosphate  (cytoplasm)
   Genes: A471_RS08785

3. Hypoxanthine Phosphoribosyltransferase (Hypoxanthine) (HXPRT), EC 2.4.2.8
   Hypoxanthine + 5-Phospho-alpha-D-ribose 1-diphosphate → IMP + Diphosphate  (cytoplasm)
   Genes: A471_RS08785

4. uracil phosphoribosyltransferase (UPPRT), EC 2.4.2.9
   5-Phospho-alpha-D-ribose 1-diphosphate + uracil → Diphosphate + UMP  (cytoplasm)
   Genes: (A471_RS08780 or A471_RS19205) and A471_RS19205